Pathway: Carbapenem biosynthesis - Paraburkholderia phytofirmans OLGA172
KEGG pathway buz00332
Organism: Paraburkholderia phytofirmans OLGA172 (Prokaryotes > Bacteria > Betaproteobacteria > Paraburkholderia)
Genes are placed on KEGG's reference pathway by orthology. The organism may not use every step.
Class: Metabolism > Biosynthesis of other secondary metabolites

Carbapenems are broad-spectrum beta-lactam antibiotics, which are often considered as the antibiotics of last resort. A naturally occurring carbapenem, thienamycin, was first discovered in Streptomyces cattleya. This diagram shows how a simple carbapenem, carbapenem-3-carboxylate, is synthesized from malonyl-CoA and pyrroline-5-carboxylate. For structurally complex carbapenems, such as thienamycin, olivanic acid, epi-thienamycin and carbapenems of the OA-6129 group, uncertainty remains about the mechanism and timing for the inversion of the C-5 carbapenam bridgehead, the desaturation of the C-2/C-3 bond and the attachment of the C-2 and C-6 side chains.

Reactions
- L-Glutamate => L-Glutamyl 5-phosphate. ATP + L-Glutamate <=> ADP + L-Glutamyl 5-phosphate (R00239, EC 2.7.2.11). Catalysed by glutamate 5-kinase: AYM40_17920.
- L-Glutamyl 5-phosphate => L-Glutamate 5-semialdehyde. L-Glutamate 5-semialdehyde + Orthophosphate + NADP+ <=> L-Glutamyl 5-phosphate + NADPH + H+ (R03313, EC 1.2.1.41). Catalysed by glutamate-5-semialdehyde dehydrogenase: AYM40_17600.
